CG (cumbof/muODE): guanosine ribonucleotides de novo biosynthesis
Organism: an organism or community that the file does not name
17 reactions and 4 genes.

1. ATP:2'-deoxy-5-hydroxymethylcytidine-5'-diphosphate phosphotransferase, EC 2.7.4.6
   ATP + 2'-Deoxy-5-hydroxymethylcytidine-5'-diphosphate <=> ADP + 2'-Deoxy-5-hydroxymethylcytidine-5'-triphosphate  (cytosol)
   Genes: CP102272_1_4751

2. ATP:UDP phosphotransferase, EC 2.7.4.6
   ATP + UDP <=> ADP + UTP  (cytosol)
   Genes: CP102272_1_4751

3. ATP:GDP phosphotransferase, EC 2.7.4.6
   ATP + GDP <=> ADP + GTP  (cytosol)
   Genes: CP102272_1_4751

4. ATP:nucleoside-diphosphate phosphotransferase, EC 2.7.4.6
   ATP + NDP <=> ADP + NTP  (cytosol)
   Genes: CP102272_1_4751

5. ATP:CDP phosphotransferase, EC 2.7.4.6
   ATP + CDP <=> ADP + CTP  (cytosol)
   Genes: CP102272_1_4751

6. ATP:IDP phosphotransferase, EC 2.7.4.6
   ATP + IDP <=> ADP + ITP  (cytosol)
   Genes: CP102272_1_4751

7. IMP:NAD+ oxidoreductase, EC 1.1.1.205
   H2O + NAD + IMP <=> H+ + NADH + XMP  (cytosol)
   Genes: CP102272_1_4234

8. Xanthosine-5'-phosphate:ammonia ligase (AMP-forming), EC 6.3.5.2
   NH3 + ATP + XMP => PPi + 3 H+ + AMP + GMP  (cytosol)
   Genes: CP102272_1_1428 or CP102272_1_1491

9. Xanthosine-5'-phosphate:L-glutamine amido-ligase (AMP-forming), EC 6.3.5.2
   H2O + ATP + L-Glutamine + XMP => PPi + 3 H+ + L-Glutamate + AMP + GMP  (cytosol)
   Genes: CP102272_1_1428 or CP102272_1_1491

10. ATP:dADP phosphotransferase, EC 2.7.4.6
   ATP + dADP <=> ADP + dATP  (cytosol)
   Genes: CP102272_1_4751

11. ATP:dGDP phosphotransferase, EC 2.7.4.6
   ATP + dGDP <=> ADP + dGTP  (cytosol)
   Genes: CP102272_1_4751

12. ATP:dTDP phosphotransferase, EC 2.7.4.6
   ATP + dTDP <=> ADP + TTP  (cytosol)
   Genes: CP102272_1_4751

13. ATP:dCDP phosphotransferase, EC 2.7.4.6
   ATP + dCDP <=> ADP + dCTP  (cytosol)
   Genes: CP102272_1_4751

14. ATP:dUDP phosphotransferase, EC 2.7.4.6
   ATP + dUDP <=> ADP + dUTP  (cytosol)
   Genes: CP102272_1_4751

15. ATP:dIDP phosphotransferase, EC 2.7.4.6
   ATP + dIDP <=> ADP + dITP  (cytosol)
   Genes: CP102272_1_4751

16. 6-thioinosine 5'-monophosphate:NAD+ oxidoreductase, EC 1.1.1.205
   H2O + NAD + 6-Thioinosine 5'-monophosphate <=> H+ + NADH + 6-Thioxanthine 5'-monophosphate  (cytosol)
   Genes: CP102272_1_4234

17. 6-thioxanthine 5'-monophosphate:L-glutamine amido-ligase (AMP-forming), EC 6.3.5.2
   H2O + ATP + L-Glutamine + 6-Thioxanthine 5'-monophosphate => PPi + 3 H+ + L-Glutamate + AMP + 6-Thioguanosine monophosphate  (cytosol)
   Genes: CP102272_1_1428 or CP102272_1_1491